Pathway: Butanoate metabolism - Polaromonas sp. SP1
KEGG pathway pos00650
Organism: Polaromonas sp. SP1 (Prokaryotes > Bacteria > Betaproteobacteria > Polaromonas)
Derived from the reference map by orthology, which does not show that the pathway is active here.
Class: Metabolism > Carbohydrate metabolism

Ketone body biosynthesis, acetyl-CoA => acetoacetate/3-hydroxybutyrate/acetone (module M00088, partly present)
1) Acetyl-CoA <=> Acetoacetyl-CoA. 2 Acetyl-CoA <=> CoA + Acetoacetyl-CoA (R00238, EC 2.3.1.16, 2.3.1.9). Catalysed by acetyl-CoA C-acetyltransferase: DT070_09230, DT070_17905, DT070_19505; acetyl-CoA acyltransferase: DT070_17035.
2) Acetoacetyl-CoA + Acetyl-CoA => (S)-3-Hydroxy-3-methylglutaryl-CoA. Reaction R01978. No gene is listed for this step.
3) (S)-3-Hydroxy-3-methylglutaryl-CoA => Acetoacetate + Acetyl-CoA. (S)-3-Hydroxy-3-methylglutaryl-CoA <=> Acetyl-CoA + Acetoacetate (R01360, EC 4.1.3.4). Catalysed by hydroxymethylglutaryl-CoA lyase: DT070_03930, DT070_09335, DT070_09795, DT070_15960.
4) Acetoacetate <=> (R)-3-Hydroxybutanoate. (R)-3-Hydroxybutanoate + NAD+ <=> Acetoacetate + NADH + H+ (R01361, EC 1.1.1.30). Catalysed by 3-hydroxybutyrate dehydrogenase: DT070_18645.
5) From the product of step 3: Acetoacetate => Acetone. Reaction R01366. No gene is listed for this step.

Further reactions
Succinate semialdehyde => Succinate. Succinate semialdehyde + NAD+ + H2O <=> Succinate + NADH + H+ (R00713, EC 1.2.1.16). Catalysed by succinate-semialdehyde dehydrogenase / glutarate-semialdehyde dehydrogenase: DT070_20350.
Succinate semialdehyde => Succinate. Succinate semialdehyde + NADP+ + H2O <=> Succinate + NADPH + H+ (R00714, EC 1.2.1.16, 1.2.1.79). Catalysed by succinate-semialdehyde dehydrogenase / glutarate-semialdehyde dehydrogenase: DT070_20350.
Acetoacetate <=> Acetoacetyl-CoA. Succinyl-CoA + Acetoacetate <=> Succinate + Acetoacetyl-CoA (R00410, EC 2.8.3.5). Catalysed by 3-oxoacid CoA-transferase subunit A: DT070_20450; 3-oxoacid CoA-transferase subunit B: DT070_20445.
Acetoacetate => Acetoacetyl-CoA. ATP + Acetoacetate + CoA <=> AMP + Diphosphate + Acetoacetyl-CoA (R01357, EC 6.2.1.16). Catalysed by acetoacetyl-CoA synthetase: DT070_06365.
Propan-2-ol <=> Acetone. Propan-2-ol + NAD+ <=> Acetone + NADH + H+ (R10703, EC 1.1.1.-). Catalysed by alcohol dehydrogenase: DT070_07220.
Succinate <=> Fumarate. Quinone + Succinate <=> Hydroquinone + Fumarate (R02164, EC 1.3.5.1). Catalysed by succinate dehydrogenase flavoprotein subunit: DT070_12355; succinate dehydrogenase iron-sulfur subunit: DT070_12350; succinate dehydrogenase cytochrome b subunit: sdhC (DT070_12365); succinate dehydrogenase membrane anchor subunit: sdhD (DT070_12360).
(R)-Malate <=> Pyruvate. (R)-Malate + NAD+ <=> Pyruvate + CO2 + NADH + H+ (R00215, EC 1.1.1.83). Catalysed by tartrate dehydrogenase/decarboxylase / D-malate dehydrogenase: DT070_14755.
Pyruvate => (S)-2-Acetolactate. (S)-2-Acetolactate + CO2 <=> 2 Pyruvate (R00226, EC 2.2.1.6). Catalysed by acetolactate synthase I/II/III large subunit: DT070_15775, DT070_19135; acetolactate synthase I/III small subunit: DT070_15780.
(S)-2-Acetolactate => (R)-Acetoin. (S)-2-Acetolactate <=> (R)-Acetoin + CO2 (R02948, EC 4.1.1.5). Catalysed by acetolactate decarboxylase: budA (DT070_18440).
Butanoyl-CoA => Crotonoyl-CoA. Butanoyl-CoA + FAD <=> FADH2 + Crotonoyl-CoA (R01175, EC 1.3.8.1). Catalysed by butyryl-CoA dehydrogenase: DT070_09240.
Crotonoyl-CoA <=> (S)-3-Hydroxybutanoyl-CoA. (S)-3-Hydroxybutanoyl-CoA <=> Crotonoyl-CoA + H2O (R03026, EC 4.2.1.150, 4.2.1.17). Catalysed by enoyl-CoA hydratase: DT070_02670; short-chain-enoyl-CoA hydratase: DT070_04115; 3-hydroxyacyl-CoA dehydrogenase / enoyl-CoA hydratase / 3-hydroxybutyryl-CoA epimerase: DT070_17910.
(S)-3-Hydroxybutanoyl-CoA <=> Acetoacetyl-CoA. (S)-3-Hydroxybutanoyl-CoA + NAD+ <=> Acetoacetyl-CoA + NADH + H+ (R01975, EC 1.1.1.35). Catalysed by 3-hydroxyacyl-CoA dehydrogenase / enoyl-CoA hydratase / 3-hydroxybutyryl-CoA epimerase: DT070_17910; 3-hydroxyacyl-CoA dehydrogenase: DT070_03325, DT070_17040.
(S)-3-Hydroxybutanoyl-CoA <=> Acetoacetyl-CoA. (S)-3-Hydroxybutanoyl-CoA + NADP+ <=> Acetoacetyl-CoA + NADPH + H+ (R01976, EC 1.1.1.157). Catalysed by 3-hydroxybutyryl-CoA dehydrogenase: DT070_17620.
(S)-3-Hydroxybutanoyl-CoA <=> (R)-3-Hydroxybutanoyl-CoA (R03276, EC 5.1.2.3). Catalysed by 3-hydroxyacyl-CoA dehydrogenase / enoyl-CoA hydratase / 3-hydroxybutyryl-CoA epimerase: DT070_17910.
(R)-3-Hydroxybutanoyl-CoA <=> Acetoacetyl-CoA. (R)-3-Hydroxybutanoyl-CoA + NADP+ <=> Acetoacetyl-CoA + NADPH + H+ (R01977, EC 1.1.1.36). Catalysed by acetoacetyl-CoA reductase: phbB (DT070_19500).
(R)-3-Hydroxybutanoyl-CoA <=> Poly-beta-hydroxybutyrate. n (R)-3-Hydroxybutanoyl-CoA <=> Poly-beta-hydroxybutyrate + n CoA (R04254, EC 2.3.1.304). Catalysed by poly[(R)-3-hydroxyalkanoate] polymerase subunit PhaC: phaC (DT070_19510).
Poly-beta-hydroxybutyrate <=> (R)-3-((R)-3-Hydroxybutanoyloxy)butanoate. Poly-beta-hydroxybutyrate + H2O <=> Poly[(R)-3-hydroxybutanoate]x + (R)-3-((R)-3-Hydroxybutanoyloxy)butanoate (R05118, EC 3.1.1.75). Catalysed by poly(3-hydroxybutyrate) depolymerase: phaZ (DT070_19395), phaZ (DT070_20820).
(R)-3-((R)-3-Hydroxybutanoyloxy)butanoate <=> (R)-3-Hydroxybutanoate. (R)-3-((R)-3-Hydroxybutanoyloxy)butanoate + H2O <=> 2 (R)-3-Hydroxybutanoate (R00048, EC 3.1.1.22). Catalysed by hydroxybutyrate-dimer hydrolase: DT070_07415.
4-Hydroxybutanoic acid <=> Succinate semialdehyde. 4-Hydroxybutanoic acid + NAD+ <=> Succinate semialdehyde + NADH + H+ (R01644, EC 1.1.1.61). Catalysed by 4-hydroxybutyrate dehydrogenase: DT070_16925.
Vinylacetyl-CoA <=> Crotonoyl-CoA (R03031, EC 5.3.3.3). Catalysed by 4-hydroxybutyryl-CoA dehydratase / vinylacetyl-CoA-Delta-isomerase: DT070_18255.
4-Hydroxybutyryl-CoA <=> Crotonoyl-CoA. 4-Hydroxybutyryl-CoA <=> Crotonoyl-CoA + H2O (R10782, EC 4.2.1.120). Catalysed by 4-hydroxybutyryl-CoA dehydratase / vinylacetyl-CoA-Delta-isomerase: DT070_18255.
